One subsystem of SRR9206363.asm1 (Gibbons-Lab/2021_microbiome_course_data), a genome-scale metabolic model of an organism or community that the file does not name: 11 reactions and 5 genes.
The model file names no subsystems; reactions are grouped by the subsystem or pathway that their identifiers have in BiGG, VMH, KEGG or MetaCyc, so a group may be only a fragment of its pathway.

1. TNT nitroreductase 4 Hydroxylamino 2 6 dinitrotoluene
   H+ + 2 NADPH + 2 4 6 Trinitrotoluene => 4 Hydroxylamino 2 6 dinitrotoluene + H2O + 2 NADP+  (cytosol)
   Genes: k141_41_61 or k141_42_133

2. 2 4 6 dinitrotoluene meisenheimer dihydrideTNT derived hydroxylamines condensation
   4 Hydroxylamino 2 6 dinitrotoluene + 2 4 6 trinitrotoluene Meisenheimer dihydride complex => N N bis 3 5 dinitrotolyl amine + H2O + Nitrite  (cytosol)
   Genes: none (spontaneous)

3. N N bis 3 5 dinitrotolyl  amine extrusion pump
   N N bis 3 5 dinitrotolyl amine [cytosol] + H+ [periplasm] => N N bis 3 5 dinitrotolyl amine [extracellular space] + H+ [cytosol]
   Genes: k141_17_26 and k141_95_29 and k141_98_234

4. TNT nitroreductase 4 Hydroxylamino 2 6 dinitrotoluene
   H+ + 2 NADH + 2 4 6 Trinitrotoluene => 4 Hydroxylamino 2 6 dinitrotoluene + H2O + 2 NAD+  (cytosol)
   Genes: k141_42_133

5. TNT nitroreductase 2 Hydroxylamino 4 6 dinitrotoluene
   H+ + 2 NADPH + 2 4 6 Trinitrotoluene => 2 Hydroxylamino 4 6 dinitrotoluene + H2O + 2 NADP+  (cytosol)
   Genes: k141_42_133

6. 2 4 6 dinitrotoluene meisenheimer dihydrideTNT derived hydroxylamines condensation
   2 Hydroxylamino 4 6 dinitrotoluene + 2 4 6 trinitrotoluene Meisenheimer dihydride complex => N 2 methyl 3 5 dinitrophenyl 4 methyl 3 5 dinitroaniline + H2O + Nitrite  (cytosol)
   Genes: none (spontaneous)

7. N  2 methyl 3 5 dinitrophenyl  4 methyl 3 5 dinitroaniline extrusion pump
   N 2 methyl 3 5 dinitrophenyl 4 methyl 3 5 dinitroaniline [cytosol] + H+ [periplasm] => N 2 methyl 3 5 dinitrophenyl 4 methyl 3 5 dinitroaniline [extracellular space] + H+ [cytosol]
   Genes: k141_17_26 and k141_95_29 and k141_98_234

8. TNT nitroreductase 2 Hydroxylamino 4 6 dinitrotoluene
   H+ + 2 NADH + 2 4 6 Trinitrotoluene => 2 Hydroxylamino 4 6 dinitrotoluene + H2O + 2 NAD+  (cytosol)
   Genes: k141_42_133

9. TNT nitroreductase Meisenheimer monohydride complex forming
   H+ + NADPH + 2 2 4 6 Trinitrotoluene => NADP+ + 2 2 4 6 Trinitrotoluene Meisenheimer monohydride complex  (cytosol)

10. TNT nitroreductase Meisenheimer dihydride complex forming
   H+ + NADPH + 2 2 4 6 Trinitrotoluene Meisenheimer monohydride complex => NADP+ + 2 2 4 6 trinitrotoluene Meisenheimer dihydride complex  (cytosol)

11. 2 4 6 trinitrotoluene extrusion pump
   H+ [periplasm] + 2 4 6 Trinitrotoluene [cytosol] => H+ [cytosol] + 2 4 6 Trinitrotoluene [extracellular space]
   Genes: k141_17_26 and k141_95_29 and k141_98_234

Genes: k141_17_26, k141_95_29, k141_98_234, k141_41_61, k141_42_133

Subsystem: Xenobiotic tolerance